Reactions with no subsystem in an organism or community that the file does not name (part 6 of 17)
Subsystem of HepG2_ecModel (SysBioChalmers/EnzymeConstrained_humanModels), a genome-scale metabolic model of an organism or community that the file does not name. It holds 5228 reactions and 2070 genes.

1189. (arm)
   H2O + oleoyl-CoA -> pmet_HMR_0264  (cytosol)
   Genes: ACOT7 or ACOT2 or ACOT1

1190. (arm)
   (9E)-octadecenoyl-CoA + H2O -> pmet_HMR_0268  (cytosol)
   Genes: ACOT7 or ACOT2 or ACOT1

1191. (arm)
   (7Z)-octadecenoyl-CoA + H2O -> pmet_HMR_0272  (cytosol)
   Genes: ACOT7 or ACOT2 or ACOT1

1192. (arm)
   (6Z,9Z)-octadecadienoyl-CoA + H2O -> pmet_HMR_0276  (cytosol)
   Genes: ACOT7 or ACOT2 or ACOT1

1193. (arm)
   H2O + nonadecanoyl-CoA -> pmet_HMR_0280  (cytosol)
   Genes: ACOT7 or ACOT2 or ACOT1

1194. (arm)
   eicosanoyl-CoA + H2O -> pmet_HMR_0284  (cytosol)
   Genes: ACOT7 or ACOT2 or ACOT1

1195. (arm)
   (13Z)-eicosenoyl-CoA + H2O -> pmet_HMR_0290  (cytosol)
   Genes: ACOT7 or ACOT2 or ACOT1

1196. (arm)
   (11Z)-eicosenoyl-CoA + H2O -> pmet_HMR_0294  (cytosol)
   Genes: ACOT7 or ACOT2 or ACOT1

1197. (arm)
   9-eicosenoyl-CoA + H2O -> pmet_HMR_0298  (cytosol)
   Genes: ACOT7 or ACOT2 or ACOT1

1198. (arm)
   (8Z,11Z)-eicosadienoyl-CoA + H2O -> pmet_HMR_0302  (cytosol)
   Genes: ACOT7 or ACOT2 or ACOT1

1199. (arm)
   (5Z,8Z,11Z)-eicosatrienoyl-CoA + H2O -> pmet_HMR_0306  (cytosol)
   Genes: ACOT7 or ACOT2 or ACOT1

1200. (arm)
   H2O + heneicosanoyl-CoA -> pmet_HMR_0310  (cytosol)
   Genes: ACOT7 or ACOT2 or ACOT1

1201. (arm)
   docosanoyl-CoA + H2O -> pmet_HMR_0314  (cytosol)
   Genes: ACOT7 or ACOT2 or ACOT1

1202. (arm)
   (13Z)-docosenoyl-CoA + H2O -> pmet_HMR_0320  (cytosol)
   Genes: ACOT7 or ACOT2 or ACOT1

1203. (arm)
   (11Z)-docosenoyl-CoA + H2O -> pmet_HMR_0324  (cytosol)
   Genes: ACOT7 or ACOT2 or ACOT1

1204. (arm)
   H2O + tricosanoyl-CoA -> pmet_HMR_0328  (cytosol)
   Genes: ACOT7 or ACOT2 or ACOT1

1205. (arm)
   H2O + tetracosanoyl-CoA -> pmet_HMR_0332  (cytosol)
   Genes: ACOT7 or ACOT2 or ACOT1

1206. (arm)
   (15Z)-tetracosenoyl-CoA + H2O -> pmet_HMR_0338  (cytosol)
   Genes: ACOT7 or ACOT2 or ACOT1

1207. (arm)
   H2O + hexacosanoyl-CoA -> pmet_HMR_0342  (cytosol)
   Genes: ACOT7 or ACOT2 or ACOT1

1208. (arm)
   H2O + hexacosenoyl-CoA -> pmet_HMR_0346  (cytosol)
   Genes: ACOT7 or ACOT2 or ACOT1

1209. (arm)
   H2O + linolenoyl-CoA -> pmet_HMR_0350  (cytosol)
   Genes: ACOT7 or ACOT2 or ACOT1

1210. (arm)
   (6Z,9Z,12Z,15Z)-octadecatetraenoyl-CoA + H2O -> pmet_HMR_0354  (cytosol)
   Genes: ACOT7 or ACOT2 or ACOT1

1211. (arm)
   (8Z,11Z,14Z,17Z)-eicosatetraenoyl-CoA + H2O -> pmet_HMR_0358  (cytosol)
   Genes: ACOT7 or ACOT2 or ACOT1

1212. (arm)
   (5Z,8Z,11Z,14Z,17Z)-eicosapentaenoyl-CoA + H2O -> pmet_HMR_0362  (cytosol)
   Genes: ACOT7 or ACOT2 or ACOT1

1213. (arm)
   (7Z,10Z,13Z,16Z,19Z)-docosapentaenoyl-CoA + H2O -> pmet_HMR_0366  (cytosol)
   Genes: ACOT7 or ACOT2 or ACOT1

1214. (arm)
   (9Z,12Z,15Z,18Z,21Z)-tetracosapentaenoyl-CoA + H2O -> pmet_HMR_0370  (cytosol)
   Genes: ACOT7 or ACOT2 or ACOT1

1215. (arm)
   (6Z,9Z,12Z,15Z,18Z,21Z)-tetracosahexaenoyl-CoA + H2O -> pmet_HMR_0374  (cytosol)
   Genes: ACOT7 or ACOT2 or ACOT1

1216. (arm)
   (4Z,7Z,10Z,13Z,16Z,19Z)-docosahexaenoyl-CoA + H2O -> pmet_HMR_0378  (cytosol)
   Genes: ACOT7 or ACOT2 or ACOT1

1217. (arm)
   (11Z,14Z,17Z)-eicosatrienoyl-CoA + H2O -> pmet_HMR_0382  (cytosol)
   Genes: ACOT7 or ACOT2 or ACOT1

1218. (arm)
   13,16,19-docosatrienoyl-CoA + H2O -> pmet_HMR_0386  (cytosol)
   Genes: ACOT7 or ACOT2 or ACOT1

1219. (arm)
   10,13,16,19-docosatetraenoyl-CoA + H2O -> pmet_HMR_0390  (cytosol)
   Genes: ACOT7 or ACOT2 or ACOT1

1220. (arm)
   12,15,18,21-tetracosatetraenoyl-CoA + H2O -> pmet_HMR_0394  (cytosol)
   Genes: ACOT7 or ACOT2 or ACOT1

1221. (arm)
   H2O + linoleoyl-CoA -> pmet_HMR_0398  (cytosol)
   Genes: ACOT7 or ACOT2 or ACOT1

1222. (arm)
   gamma-linolenoyl-CoA + H2O -> pmet_HMR_0402  (cytosol)
   Genes: ACOT7 or ACOT2 or ACOT1

1223. (arm)
   dihomo-gamma-linolenoyl-CoA + H2O -> pmet_HMR_0406  (cytosol)
   Genes: ACOT7 or ACOT2 or ACOT1

1224. (arm)
   arachidonyl-CoA + H2O -> pmet_HMR_0410  (cytosol)
   Genes: ACOT7 or ACOT2 or ACOT1

1225. (arm)
   (7Z,10Z,13Z,16Z)-docosatetraenoyl-CoA + H2O -> pmet_HMR_0414  (cytosol)
   Genes: ACOT7 or ACOT2 or ACOT1

1226. (arm)
   (9Z,12Z,15Z,18Z)-tetracosatetraenoyl-CoA + H2O -> pmet_HMR_0418  (cytosol)
   Genes: ACOT7 or ACOT2 or ACOT1

1227. (arm)
   (6Z,9Z,12Z,15Z,18Z)-tetracosapentaenoyl-CoA + H2O -> pmet_HMR_0422  (cytosol)
   Genes: ACOT7 or ACOT2 or ACOT1

1228. (arm)
   (4Z,7Z,10Z,13Z,16Z)-docosapentaenoyl-CoA + H2O -> pmet_HMR_0426  (cytosol)
   Genes: ACOT7 or ACOT2 or ACOT1

1229. (arm)
   (11Z,14Z)-eicosadienoyl-CoA + H2O -> pmet_HMR_0430  (cytosol)
   Genes: ACOT7 or ACOT2 or ACOT1

1230. (arm)
   (13Z,16Z)-docosadienoyl-CoA + H2O -> pmet_HMR_0434  (cytosol)
   Genes: ACOT7 or ACOT2 or ACOT1

1231. (arm)
   10,13,16-docosatrienoyl-CoA + H2O -> pmet_HMR_0438  (cytosol)
   Genes: ACOT7 or ACOT2 or ACOT1

1232. (arm)
   butyryl-CoA + L-carnitine -> pmet_HMR_0159  (cytosol)
   Genes: CPT1A or CPT1B

1233. (arm)
   CoA + O-acetylcarnitine -> pmet_HMR_2591  (cytosol)
   Genes: CPT1A or CPT1B

1234. (arm)
   CoA + O-propanoylcarnitine -> pmet_HMR_2594  (cytosol)
   Genes: CPT1A or CPT1B

1235. (arm)
   CoA + malonyl-carnitin -> pmet_HMR_2599  (cytosol)
   Genes: CPT1A or CPT1B

1236. (arm)
   CoA + dodecanoylcarnitine -> pmet_HMR_2602  (cytosol)
   Genes: CPT1A or CPT1B

1237. (arm)
   CoA + tridecanoylcarnitine -> pmet_HMR_2605  (cytosol)
   Genes: CPT1A or CPT1B

1238. (arm)
   CoA + tetradecanoylcarnitine -> pmet_HMR_2608  (cytosol)
   Genes: CPT1A or CPT1B

1239. (arm)
   (9E)-tetradecenoyl-CoA + L-carnitine -> pmet_HMR_2611  (cytosol)
   Genes: CPT1A or CPT1B

1240. (arm)
   (7Z)-tetradecenoyl-CoA + L-carnitine -> pmet_HMR_2614  (cytosol)
   Genes: CPT1A or CPT1B

1241. (arm)
   5-tetradecenoyl-CoA + L-carnitine -> pmet_HMR_2620  (cytosol)
   Genes: CPT1A or CPT1B

1242. (arm)
   CoA + pentadecanoylcarnitine -> pmet_HMR_2623  (cytosol)
   Genes: CPT1A or CPT1B

1243. (arm)
   CoA + L-palmitoylcarnitine -> pmet_HMR_2626  (cytosol)
   Genes: CPT1A or CPT1B

1244. (arm)
   7-hexadecenoyl-CoA + L-carnitine -> pmet_HMR_2633  (cytosol)
   Genes: CPT1A or CPT1B

1245. (arm)
   CoA + palmitoleoyl-carnitine -> pmet_HMR_2636  (cytosol)
   Genes: CPT1A or CPT1B

1246. (arm)
   CoA + heptadecanoylcarnitine -> pmet_HMR_2642  (cytosol)
   Genes: CPT1A or CPT1B

1247. (arm)
   (10Z)-heptadecenoyl-CoA + L-carnitine -> pmet_HMR_2648  (cytosol)
   Genes: CPT1A or CPT1B

1248. (arm)
   9-heptadecenoyl-CoA + L-carnitine -> pmet_HMR_2651  (cytosol)
   Genes: CPT1A or CPT1B

1249. (arm)
   CoA + stearoylcarnitine -> pmet_HMR_2654  (cytosol)
   Genes: CPT1A or CPT1B

1250. (arm)
   (13Z)-octadecenoyl-CoA + L-carnitine -> pmet_HMR_2657  (cytosol)
   Genes: CPT1A or CPT1B

1251. (arm)
   CoA + octadecenoylcarnitine(7) -> pmet_HMR_2660  (cytosol)
   Genes: CPT1A or CPT1B

1252. (arm)
   CoA + L-oleoylcarnitine -> pmet_HMR_2663  (cytosol)
   Genes: CPT1A or CPT1B

1253. (arm)
   (9E)-octadecenoyl-CoA + L-carnitine -> pmet_HMR_2666  (cytosol)
   Genes: CPT1A or CPT1B

1254. (arm)
   (7Z)-octadecenoyl-CoA + L-carnitine -> pmet_HMR_2669  (cytosol)
   Genes: CPT1A or CPT1B

1255. (arm)
   (6Z,9Z)-octadecadienoyl-CoA + L-carnitine -> pmet_HMR_2672  (cytosol)
   Genes: CPT1A or CPT1B

1256. (arm)
   CoA + nonadecanoylcarnitine -> pmet_HMR_2675  (cytosol)
   Genes: CPT1A or CPT1B

1257. (arm)
   CoA + eicosanoylcarnitine -> pmet_HMR_2678  (cytosol)
   Genes: CPT1A or CPT1B

1258. (arm)
   (13Z)-eicosenoyl-CoA + L-carnitine -> pmet_HMR_2681  (cytosol)
   Genes: CPT1A or CPT1B

1259. (arm)
   (11Z)-eicosenoyl-CoA + L-carnitine -> pmet_HMR_2684  (cytosol)
   Genes: CPT1A or CPT1B

1260. (arm)
   9-eicosenoyl-CoA + L-carnitine -> pmet_HMR_2687  (cytosol)
   Genes: CPT1A or CPT1B

1261. (arm)
   (8Z,11Z)-eicosadienoyl-CoA + L-carnitine -> pmet_HMR_2690  (cytosol)
   Genes: CPT1A or CPT1B

1262. (arm)
   (5Z,8Z,11Z)-eicosatrienoyl-CoA + L-carnitine -> pmet_HMR_2693  (cytosol)
   Genes: CPT1A or CPT1B

1263. (arm)
   CoA + heneicosanoylcarnitine -> pmet_HMR_2699  (cytosol)
   Genes: CPT1A or CPT1B

1264. (arm)
   CoA + docosanoylcarnitine -> pmet_HMR_2702  (cytosol)
   Genes: CPT1A or CPT1B

1265. (arm)
   (13Z)-docosenoyl-CoA + L-carnitine -> pmet_HMR_2705  (cytosol)
   Genes: CPT1A or CPT1B

1266. (arm)
   (11Z)-docosenoyl-CoA + L-carnitine -> pmet_HMR_2708  (cytosol)
   Genes: CPT1A or CPT1B

1267. (arm)
   CoA + octadecatrienoylcarnitine -> pmet_HMR_2711  (cytosol)
   Genes: CPT1A or CPT1B

1268. (arm)
   (6Z,9Z,12Z,15Z)-octadecatetraenoyl-CoA + L-carnitine -> pmet_HMR_2714  (cytosol)
   Genes: CPT1A or CPT1B

1269. (arm)
   (8Z,11Z,14Z,17Z)-eicosatetraenoyl-CoA + L-carnitine -> pmet_HMR_2717  (cytosol)
   Genes: CPT1A or CPT1B

1270. (arm)
   (5Z,8Z,11Z,14Z,17Z)-eicosapentaenoyl-CoA + L-carnitine -> pmet_HMR_2720  (cytosol)
   Genes: CPT1A or CPT1B

1271. (arm)
   (7Z,10Z,13Z,16Z,19Z)-docosapentaenoyl-CoA + L-carnitine -> pmet_HMR_2726  (cytosol)
   Genes: CPT1A or CPT1B

1272. (arm)
   (4Z,7Z,10Z,13Z,16Z,19Z)-docosahexaenoyl-CoA + L-carnitine -> pmet_HMR_2730  (cytosol)
   Genes: CPT1A or CPT1B

1273. (arm)
   (11Z,14Z,17Z)-eicosatrienoyl-CoA + L-carnitine -> pmet_HMR_2733  (cytosol)
   Genes: CPT1A or CPT1B

1274. (arm)
   13,16,19-docosatrienoyl-CoA + L-carnitine -> pmet_HMR_2736  (cytosol)
   Genes: CPT1A or CPT1B

1275. (arm)
   10,13,16,19-docosatetraenoyl-CoA + L-carnitine -> pmet_HMR_2739  (cytosol)
   Genes: CPT1A or CPT1B

1276. (arm)
   CoA + linoleic-carnitine -> pmet_HMR_2742  (cytosol)
   Genes: CPT1A or CPT1B

1277. (arm)
   CoA + gamma-linolenoylcarnitine -> pmet_HMR_2746  (cytosol)
   Genes: CPT1A or CPT1B

1278. (arm)
   CoA + eicosatrienoylcarnitine -> pmet_HMR_2752  (cytosol)
   Genes: CPT1A or CPT1B

1279. (arm)
   arachidonyl-carnitine + CoA -> pmet_HMR_2755  (cytosol)
   Genes: CPT1A or CPT1B

1280. (arm)
   (7Z,10Z,13Z,16Z)-docosatetraenoyl-CoA + L-carnitine -> pmet_HMR_2759  (cytosol)
   Genes: CPT1A or CPT1B

1281. (arm)
   (4Z,7Z,10Z,13Z,16Z)-docosapentaenoyl-CoA + L-carnitine -> pmet_HMR_2762  (cytosol)
   Genes: CPT1A or CPT1B

1282. (arm)
   (11Z,14Z)-eicosadienoyl-CoA + L-carnitine -> pmet_HMR_2768  (cytosol)
   Genes: CPT1A or CPT1B

1283. (arm)
   (13Z,16Z)-docosadienoyl-CoA + L-carnitine -> pmet_HMR_2771  (cytosol)
   Genes: CPT1A or CPT1B

1284. (arm)
   10,13,16-docosatrienoyl-CoA + L-carnitine -> pmet_HMR_2774  (cytosol)
   Genes: CPT1A or CPT1B

1285. (arm)
   12,15,18,21-tetracosatetraenoyl-CoA + L-carnitine -> pmet_HMR_2877  (cytosol)
   Genes: CPT1A or CPT1B

1286. (arm)
   CoA + L-octanoylcarnitine -> pmet_HMR_3032  (cytosol)
   Genes: CPT1A or CPT1B

1287. (arm)
   CoA + O-butanoylcarnitine -> pmet_HMR_0161  (mitochondria)
   Genes: CRAT or CPT2

1288. (arm)
   CoA + O-acetylcarnitine -> pmet_HMR_2593  (mitochondria)
   Genes: CRAT or CPT2

1289. (arm)
   CoA + O-propanoylcarnitine -> pmet_HMR_2598  (mitochondria)
   Genes: CRAT or CPT2

1290. (arm)
   CoA + malonyl-carnitin -> pmet_HMR_2601  (mitochondria)
   Genes: CRAT or CPT2

1291. (arm)
   CoA + dodecanoylcarnitine -> pmet_HMR_2604  (mitochondria)
   Genes: CRAT or CPT2

1292. (arm)
   CoA + tridecanoylcarnitine -> pmet_HMR_2607  (mitochondria)
   Genes: CRAT or CPT2

1293. (arm)
   CoA + tetradecanoylcarnitine -> pmet_HMR_2610  (mitochondria)
   Genes: CRAT or CPT2

1294. (arm)
   (9E)-tetradecenoyl-CoA + L-carnitine -> pmet_HMR_2613  (mitochondria)
   Genes: CRAT or CPT2

1295. (arm)
   (7Z)-tetradecenoyl-CoA + L-carnitine -> pmet_HMR_2618  (mitochondria)
   Genes: CRAT or CPT2

1296. (arm)
   5-tetradecenoyl-CoA + L-carnitine -> pmet_HMR_2622  (mitochondria)
   Genes: CRAT or CPT2

1297. (arm)
   CoA + pentadecanoylcarnitine -> pmet_HMR_2625  (mitochondria)
   Genes: CRAT or CPT2

1298. (arm)
   CoA + L-palmitoylcarnitine -> pmet_HMR_2630  (mitochondria)
   Genes: CRAT or CPT2

1299. (arm)
   7-hexadecenoyl-CoA + L-carnitine -> pmet_HMR_2635  (mitochondria)
   Genes: CRAT or CPT2

1300. (arm)
   CoA + palmitoleoyl-carnitine -> pmet_HMR_2640  (mitochondria)
   Genes: CRAT or CPT2

1301. (arm)
   CoA + heptadecanoylcarnitine -> pmet_HMR_2646  (mitochondria)
   Genes: CRAT or CPT2

1302. (arm)
   (10Z)-heptadecenoyl-CoA + L-carnitine -> pmet_HMR_2650  (mitochondria)
   Genes: CRAT or CPT2

1303. (arm)
   9-heptadecenoyl-CoA + L-carnitine -> pmet_HMR_2653  (mitochondria)
   Genes: CRAT or CPT2

1304. (arm)
   CoA + stearoylcarnitine -> pmet_HMR_2656  (mitochondria)
   Genes: CRAT or CPT2

1305. (arm)
   (13Z)-octadecenoyl-CoA + L-carnitine -> pmet_HMR_2659  (mitochondria)
   Genes: CRAT or CPT2

1306. (arm)
   CoA + octadecenoylcarnitine(7) -> pmet_HMR_2662  (mitochondria)
   Genes: CRAT or CPT2

1307. (arm)
   CoA + L-oleoylcarnitine -> pmet_HMR_2665  (mitochondria)
   Genes: CRAT or CPT2

1308. (arm)
   (9E)-octadecenoyl-CoA + L-carnitine -> pmet_HMR_2668  (mitochondria)
   Genes: CRAT or CPT2

1309. (arm)
   (7Z)-octadecenoyl-CoA + L-carnitine -> pmet_HMR_2671  (mitochondria)
   Genes: CRAT or CPT2

1310. (arm)
   (6Z,9Z)-octadecadienoyl-CoA + L-carnitine -> pmet_HMR_2674  (mitochondria)
   Genes: CRAT or CPT2

1311. (arm)
   CoA + nonadecanoylcarnitine -> pmet_HMR_2677  (mitochondria)
   Genes: CRAT or CPT2

1312. (arm)
   CoA + eicosanoylcarnitine -> pmet_HMR_2680  (mitochondria)
   Genes: CRAT or CPT2

1313. (arm)
   (13Z)-eicosenoyl-CoA + L-carnitine -> pmet_HMR_2683  (mitochondria)
   Genes: CRAT or CPT2

1314. (arm)
   (11Z)-eicosenoyl-CoA + L-carnitine -> pmet_HMR_2686  (mitochondria)
   Genes: CRAT or CPT2

1315. (arm)
   9-eicosenoyl-CoA + L-carnitine -> pmet_HMR_2689  (mitochondria)
   Genes: CRAT or CPT2

1316. (arm)
   (8Z,11Z)-eicosadienoyl-CoA + L-carnitine -> pmet_HMR_2692  (mitochondria)
   Genes: CRAT or CPT2

1317. (arm)
   (5Z,8Z,11Z)-eicosatrienoyl-CoA + L-carnitine -> pmet_HMR_2697  (mitochondria)
   Genes: CRAT or CPT2

1318. (arm)
   CoA + heneicosanoylcarnitine -> pmet_HMR_2701  (mitochondria)
   Genes: CRAT or CPT2

1319. (arm)
   CoA + docosanoylcarnitine -> pmet_HMR_2704  (mitochondria)
   Genes: CRAT or CPT2

1320. (arm)
   (13Z)-docosenoyl-CoA + L-carnitine -> pmet_HMR_2707  (mitochondria)
   Genes: CRAT or CPT2

1321. (arm)
   (11Z)-docosenoyl-CoA + L-carnitine -> pmet_HMR_2710  (mitochondria)
   Genes: CRAT or CPT2

1322. (arm)
   CoA + octadecatrienoylcarnitine -> pmet_HMR_2713  (mitochondria)
   Genes: CRAT or CPT2

1323. (arm)
   (6Z,9Z,12Z,15Z)-octadecatetraenoyl-CoA + L-carnitine -> pmet_HMR_2716  (mitochondria)
   Genes: CRAT or CPT2

1324. (arm)
   (8Z,11Z,14Z,17Z)-eicosatetraenoyl-CoA + L-carnitine -> pmet_HMR_2719  (mitochondria)
   Genes: CRAT or CPT2

1325. (arm)
   (5Z,8Z,11Z,14Z,17Z)-eicosapentaenoyl-CoA + L-carnitine -> pmet_HMR_2724  (mitochondria)
   Genes: CRAT or CPT2

1326. (arm)
   (7Z,10Z,13Z,16Z,19Z)-docosapentaenoyl-CoA + L-carnitine -> pmet_HMR_2729  (mitochondria)
   Genes: CRAT or CPT2

1327. (arm)
   (4Z,7Z,10Z,13Z,16Z,19Z)-docosahexaenoyl-CoA + L-carnitine -> pmet_HMR_2732  (mitochondria)
   Genes: CRAT or CPT2

1328. (arm)
   (11Z,14Z,17Z)-eicosatrienoyl-CoA + L-carnitine -> pmet_HMR_2735  (mitochondria)
   Genes: CRAT or CPT2

1329. (arm)
   13,16,19-docosatrienoyl-CoA + L-carnitine -> pmet_HMR_2738  (mitochondria)
   Genes: CRAT or CPT2

1330. (arm)
   10,13,16,19-docosatetraenoyl-CoA + L-carnitine -> pmet_HMR_2741  (mitochondria)
   Genes: CRAT or CPT2

1331. (arm)
   CoA + linoleic-carnitine -> pmet_HMR_2745  (mitochondria)
   Genes: CRAT or CPT2

1332. (arm)
   CoA + gamma-linolenoylcarnitine -> pmet_HMR_2750  (mitochondria)
   Genes: CRAT or CPT2

1333. (arm)
   CoA + eicosatrienoylcarnitine -> pmet_HMR_2754  (mitochondria)
   Genes: CRAT or CPT2

1334. (arm)
   arachidonyl-carnitine + CoA -> pmet_HMR_2758  (mitochondria)
   Genes: CRAT or CPT2

1335. (arm)
   (7Z,10Z,13Z,16Z)-docosatetraenoyl-CoA + L-carnitine -> pmet_HMR_2761  (mitochondria)
   Genes: CRAT or CPT2

1336. (arm)
   (4Z,7Z,10Z,13Z,16Z)-docosapentaenoyl-CoA + L-carnitine -> pmet_HMR_2766  (mitochondria)
   Genes: CRAT or CPT2

1337. (arm)
   (11Z,14Z)-eicosadienoyl-CoA + L-carnitine -> pmet_HMR_2770  (mitochondria)
   Genes: CRAT or CPT2

1338. (arm)
   (13Z,16Z)-docosadienoyl-CoA + L-carnitine -> pmet_HMR_2773  (mitochondria)
   Genes: CRAT or CPT2

1339. (arm)
   10,13,16-docosatrienoyl-CoA + L-carnitine -> pmet_HMR_2776  (mitochondria)
   Genes: CRAT or CPT2

1340. (arm)
   CoA + malonyl-carnitin -> pmet_HMR_3028  (peroxisome)
   Genes: CPT1A or CPT1B

1341. (arm)
   CoA + tricosanoylcarnitine -> pmet_HMR_2906  (cytosol)
   Genes: CPT1A or CPT1B

1342. (arm)
   CoA + tetracosanoylcarnitine -> pmet_HMR_2909  (cytosol)
   Genes: CPT1A or CPT1B

1343. (arm)
   (15Z)-tetracosenoyl-CoA + L-carnitine -> pmet_HMR_2912  (cytosol)
   Genes: CPT1A or CPT1B

1344. (arm)
   CoA + hexacosanoylcarnitine -> pmet_HMR_2915  (cytosol)
   Genes: CPT1A or CPT1B

1345. (arm)
   CoA + hexacosenoylcarnitine -> pmet_HMR_2918  (cytosol)
   Genes: CPT1A or CPT1B

1346. (arm)
   (9Z,12Z,15Z,18Z,21Z)-tetracosapentaenoyl-CoA + L-carnitine -> pmet_HMR_2921  (cytosol)
   Genes: CPT1A or CPT1B

1347. (arm)
   (9Z,12Z,15Z,18Z)-tetracosatetraenoyl-CoA + L-carnitine -> pmet_HMR_2924  (cytosol)
   Genes: CPT1A or CPT1B

1348. (arm)
   (6Z,9Z,12Z,15Z,18Z)-tetracosapentaenoyl-CoA + L-carnitine -> pmet_HMR_2927  (cytosol)
   Genes: CPT1A or CPT1B

1349. (arm)
   (6Z,9Z,12Z,15Z,18Z,21Z)-tetracosahexaenoyl-CoA + L-carnitine -> pmet_HMR_2930  (cytosol)
   Genes: CPT1A or CPT1B

1350. (arm)
   chylomicron -> pmet_HMR_0001  (extracellular)
   Genes: ABHD12 or SDC1 or HSPG2 or ABHD6

1351. (No1)
   pmet_HMR_0001 + 0.000245821 prot_Q8N2K0 -> chylomicron remnant + 77243 TAG-chylomicron pool  (extracellular)

1352. (No1)
   H2O + TAG-chylomicron pool + 5.76358e-07 prot_P06858 -> 1,2-diacylglycerol-chylomicron pool + fatty acid-chylomicron pool  (extracellular)
   Genes: LPL

1353. (arm)
   1,2-diacylglycerol-chylomicron pool + H2O -> pmet_HMR_0003  (extracellular)
   Genes: PNPLA4 or PNPLA3 or DAGLA or DAGLB or LIPC or CEL or PNPLA2

1354. (No1)
   pmet_HMR_0003 + 3.10945e-08 prot_P41247 -> 1-acylglycerol-chylomicron pool + fatty acid-chylomicron pool  (extracellular)

1355. (No2)
   3.10945e-08 prot_Q9NST1 + pmet_HMR_0003 -> 1-acylglycerol-chylomicron pool + fatty acid-chylomicron pool  (extracellular)

1356. (No3)
   pmet_HMR_0003 + 4.2735e-08 prot_Q9Y4D2 -> 1-acylglycerol-chylomicron pool + fatty acid-chylomicron pool  (extracellular)

1357. (No4)
   pmet_HMR_0003 + 4.2735e-08 prot_Q8NCG7 -> 1-acylglycerol-chylomicron pool + fatty acid-chylomicron pool  (extracellular)

1358. (No5)
   pmet_HMR_0003 + 3.10945e-08 prot_P11150 -> 1-acylglycerol-chylomicron pool + fatty acid-chylomicron pool  (extracellular)

1359. (No6)
   pmet_HMR_0003 + 3.10945e-08 prot_P19835 -> 1-acylglycerol-chylomicron pool + fatty acid-chylomicron pool  (extracellular)

1360. (No7)
   pmet_HMR_0003 + 3.10945e-08 prot_Q96AD5 -> 1-acylglycerol-chylomicron pool + fatty acid-chylomicron pool  (extracellular)

1361. (No2)
   pmet_HMR_0001 + 0.000245821 prot_P18827 -> chylomicron remnant + 77243 TAG-chylomicron pool  (extracellular)

1362. (No3)
   pmet_HMR_0001 + 0.000245821 prot_P98160 -> chylomicron remnant + 77243 TAG-chylomicron pool  (extracellular)

1363. (No4)
   pmet_HMR_0001 + 0.000245821 prot_Q9BV23 -> chylomicron remnant + 77243 TAG-chylomicron pool  (extracellular)

1364. (arm)
   1-acylglycerol-chylomicron pool + H2O -> pmet_HMR_0005  (cytosol)
   Genes: ABHD12 or ABHD6

1365. (arm)
   1,2-diacylglycerol-LD-PI pool + H2O -> pmet_HMR_0668  (cytosol)
   Genes: PNPLA4 or PNPLA3 or DAGLA or DAGLB or LIPC or CEL or PNPLA2

1366. (arm)
   1,2-diacylglycerol-LD-PC pool + H2O -> pmet_HMR_0669  (cytosol)
   Genes: PNPLA4 or PNPLA3 or DAGLA or DAGLB or LIPC or CEL or PNPLA2

1367. (arm)
   1,2-diacylglycerol-LD-PE pool + H2O -> pmet_HMR_0670  (cytosol)
   Genes: PNPLA4 or PNPLA3 or DAGLA or DAGLB or LIPC or CEL or PNPLA2

1368. (arm)
   1,2-diacylglycerol-LD-PS pool + H2O -> pmet_HMR_0671  (cytosol)
   Genes: PNPLA4 or PNPLA3 or DAGLA or DAGLB or LIPC or CEL or PNPLA2

1369. (arm)
   1,2-diacylglycerol-LD-SM pool + H2O -> pmet_HMR_0672  (cytosol)
   Genes: PNPLA4 or PNPLA3 or DAGLA or DAGLB or LIPC or CEL or PNPLA2

1370. (arm)
   1-acylglycerol-LD-TG1 pool + H2O -> pmet_HMR_0679  (cytosol)
   Genes: ABHD12 or ABHD6

1371. (arm)
   1-acylglycerol-LD-PC pool + H2O -> pmet_HMR_0680  (cytosol)
   Genes: ABHD12 or ABHD6

1372. (arm)
   1-acylglycerol-LD-PE pool + H2O -> pmet_HMR_0681  (cytosol)
   Genes: ABHD12 or ABHD6

1373. (arm)
   1-acylglycerol-LD-PS pool + H2O -> pmet_HMR_0682  (cytosol)
   Genes: ABHD12 or ABHD6

1374. (arm)
   1-acylglycerol-LD-PI pool + H2O -> pmet_HMR_0683  (cytosol)
   Genes: ABHD12 or ABHD6

1375. (arm)
   1-acylglycerol-LD-SM pool + H2O -> pmet_HMR_0684  (cytosol)
   Genes: ABHD12 or ABHD6

1376. (arm)
   hexacosanoyl-CoA + O2 -> pmet_HMR_3057  (peroxisome)
   Genes: ACOX3 or ACOX1

1377. (arm)
   3-hydroxyhexacosanoyl-CoA + NAD+ -> pmet_HMR_3059  (peroxisome)
   Genes: EHHADH or HSD17B4

1378. (arm)
   3-oxohexacosanoyl-CoA + CoA -> pmet_HMR_3060  (peroxisome)
   Genes: ACAA1 or MYO5B

1379. (arm)
   O2 + tetracosanoyl-CoA -> pmet_HMR_3062  (peroxisome)
   Genes: ACOX3 or ACOX1

1380. (arm)
   3-hydroxytetracosanoyl-CoA + NAD+ -> pmet_HMR_3064  (peroxisome)
   Genes: EHHADH or HSD17B4

1381. (arm)
   3-oxotetracosanoyl-CoA + CoA -> pmet_HMR_3065  (peroxisome)
   Genes: ACAA1 or MYO5B

1382. (arm)
   docosanoyl-CoA + O2 -> pmet_HMR_3066  (peroxisome)
   Genes: ACOX3 or ACOX1

1383. (arm)
   3-hydroxydocosanoyl-CoA + NAD+ -> pmet_HMR_3068  (peroxisome)
   Genes: EHHADH or HSD17B4

1384. (arm)
   3-oxodocosanoyl-CoA + CoA -> pmet_HMR_3069  (peroxisome)
   Genes: ACAA1 or MYO5B

1385. (arm)
   eicosanoyl-CoA + O2 -> pmet_HMR_3070  (peroxisome)
   Genes: ACOX3 or ACOX1

1386. (arm)
   3-hydroxyeicosanoyl-CoA + NAD+ -> pmet_HMR_3072  (peroxisome)
   Genes: EHHADH or HSD17B4

1387. (arm)
   3-oxoeicosanoyl-CoA + CoA -> pmet_HMR_3073  (peroxisome)
   Genes: ACAA1 or MYO5B

1388. (arm)
   O2 + stearoyl-CoA -> pmet_HMR_3074  (peroxisome)
   Genes: ACOX3 or ACOX1

1389. (arm)
   3-hydroxyoctadecanoyl-CoA + NAD+ -> pmet_HMR_3076  (peroxisome)
   Genes: EHHADH or HSD17B4

1390. (arm)
   3-oxooctadecanoyl-CoA + CoA -> pmet_HMR_3077  (peroxisome)
   Genes: ACAA1 or MYO5B

1391. (arm)
   O2 + palmitoyl-CoA -> pmet_HMR_3078  (peroxisome)
   Genes: ACOX3 or ACOX1

1392. (arm)
   (S)-3-hydroxyhexadecanoyl-CoA + NAD+ -> pmet_HMR_3080  (peroxisome)
   Genes: EHHADH or HSD17B4

1393. (arm)
   3-oxopalmitoyl-CoA + CoA -> pmet_HMR_3081  (peroxisome)
   Genes: ACAA1 or MYO5B

1394. (arm)
   myristoyl-CoA + O2 -> pmet_HMR_3082  (peroxisome)
   Genes: ACOX3 or ACOX1

1395. (arm)
   (S)-3-hydroxytetradecanoyl-CoA + NAD+ -> pmet_HMR_3084  (peroxisome)
   Genes: EHHADH or HSD17B4

1396. (arm)
   3-oxotetradecanoyl-CoA + CoA -> pmet_HMR_3085  (peroxisome)
   Genes: ACAA1 or MYO5B

1397. (arm)
   lauroyl-CoA + O2 -> pmet_HMR_3086  (peroxisome)
   Genes: ACOX3 or ACOX1

1398. (arm)
   (S)-3-hydroxydodecanoyl-CoA + NAD+ -> pmet_HMR_3088  (peroxisome)
   Genes: EHHADH or HSD17B4

1399. (arm)
   3-oxododecanoyl-CoA + CoA -> pmet_HMR_3089  (peroxisome)
   Genes: ACAA1 or MYO5B

1400. (arm)
   decanoyl-CoA + O2 -> pmet_HMR_3090  (peroxisome)
   Genes: ACOX3 or ACOX1

1401. (arm)
   (S)-hydroxydecanoyl-CoA + NAD+ -> pmet_HMR_3092  (peroxisome)
   Genes: EHHADH or HSD17B4

1402. (arm)
   3-oxodecanoyl-CoA + CoA -> pmet_HMR_3093  (peroxisome)
   Genes: ACAA1 or MYO5B

1403. (arm)
   O2 + octanoyl-CoA -> pmet_HMR_3094  (peroxisome)
   Genes: ACOX3 or ACOX1

1404. (arm)
   (S)-hydroxyoctanoyl-CoA + NAD+ -> pmet_HMR_3096  (peroxisome)
   Genes: EHHADH or HSD17B4

1405. (arm)
   3-oxooctanoyl-CoA + CoA -> pmet_HMR_3097  (peroxisome)
   Genes: ACAA1 or MYO5B

1406. (arm)
   hexanoyl-CoA + O2 -> pmet_HMR_3098  (peroxisome)
   Genes: ACOX3 or ACOX1

1407. (arm)
   (S)-hydroxyhexanoyl-CoA + NAD+ -> pmet_HMR_3100  (peroxisome)
   Genes: EHHADH or HSD17B4

1408. (arm)
   3-oxohexanoyl-CoA + CoA -> pmet_HMR_3101  (peroxisome)
   Genes: ACAA1 or MYO5B

1409. (arm)
   butyryl-CoA + O2 -> pmet_HMR_3102  (peroxisome)
   Genes: ACOX3 or ACOX1

1410. (arm)
   (S)-3-hydroxybutyryl-CoA + NAD+ -> pmet_HMR_3104  (peroxisome)
   Genes: EHHADH or HSD17B4

1411. (arm)
   hexacosenoyl-CoA + O2 -> pmet_HMR_3326  (peroxisome)
   Genes: ACOX3 or ACOX1

1412. (arm)
   3(S)-hydroxy-hexacosenoyl-CoA + NAD+ -> pmet_HMR_3328  (peroxisome)
   Genes: EHHADH or HSD17B4

1413. (arm)
   3-oxo-hexacosenoyl-CoA + CoA -> pmet_HMR_3329  (peroxisome)
   Genes: ACAA1 or MYO5B

1414. (arm)
   (15Z)-tetracosenoyl-CoA + O2 -> pmet_HMR_3330  (peroxisome)
   Genes: ACOX3 or ACOX1

1415. (arm)
   3(S)-hydroxy-cis-15-tetracosaenoyl-CoA + NAD+ -> pmet_HMR_3332  (peroxisome)
   Genes: EHHADH or HSD17B4

1416. (arm)
   3-oxo-cis-15-tetracosaenoyl-CoA + CoA -> pmet_HMR_3333  (peroxisome)
   Genes: ACAA1 or MYO5B

1417. (arm)
   (13Z)-docosenoyl-CoA + O2 -> pmet_HMR_3334  (peroxisome)
   Genes: ACOX3 or ACOX1

1418. (arm)
   3(S)-hydroxy-13-cis-docosenoyl-CoA + NAD+ -> pmet_HMR_3336  (peroxisome)
   Genes: EHHADH or HSD17B4

1419. (arm)
   3-oxo-13cis-docosenoyl-CoA + CoA -> pmet_HMR_3337  (peroxisome)
   Genes: ACAA1 or MYO5B

1420. (arm)
   (11Z)-eicosenoyl-CoA + O2 -> pmet_HMR_3338  (peroxisome)
   Genes: ACOX3 or ACOX1

1421. (arm)
   3(S)-hydroxy-11-cis-eicosenoyl-CoA + NAD+ -> pmet_HMR_3340  (peroxisome)
   Genes: EHHADH or HSD17B4

1422. (arm)
   3-oxo-11-cis-eicosenoyl-CoA + CoA -> pmet_HMR_3341  (peroxisome)
   Genes: ACAA1 or MYO5B

1423. (arm)
   O2 + oleoyl-CoA -> pmet_HMR_3342  (peroxisome)
   Genes: ACOX3 or ACOX1

1424. (arm)
   (S)-3-hydroxyoleyleoyl-CoA + NAD+ -> pmet_HMR_3344  (peroxisome)
   Genes: EHHADH or HSD17B4

1425. (arm)
   3-oxooleoyl-CoA + CoA -> pmet_HMR_3345  (peroxisome)
   Genes: ACAA1 or MYO5B

1426. (arm)
   7-hexadecenoyl-CoA + O2 -> pmet_HMR_3346  (peroxisome)
   Genes: ACOX3 or ACOX1

1427. (arm)
   (S)-3-hydroxy-7-hexadecenoyl-CoA + NAD+ -> pmet_HMR_3348  (peroxisome)
   Genes: EHHADH or HSD17B4

1428. (arm)
   3-oxo-7-hexadecenoyl-CoA + CoA -> pmet_HMR_3349  (peroxisome)
   Genes: ACAA1 or MYO5B

1429. (arm)
   5-tetradecenoyl-CoA + O2 -> pmet_HMR_3350  (peroxisome)
   Genes: ACOX3 or ACOX1

1430. (arm)
   cis-(3S)-hydroxytetradec-5-enoyl-CoA + NAD+ -> pmet_HMR_3352  (peroxisome)
   Genes: EHHADH or HSD17B4

1431. (arm)
   3-oxomyrist-5-enoyl-CoA + CoA -> pmet_HMR_3353  (peroxisome)
   Genes: ACAA1 or MYO5B

1432. (arm)
   (2E)-dodecenoyl-CoA -> pmet_HMR_3355  (peroxisome)
   Genes: EHHADH or ECI1 or ECI2

1433. (arm)
   O2 + palmitoleoyl-CoA -> pmet_HMR_3364  (peroxisome)
   Genes: ACOX3 or ACOX1

1434. (arm)
   (S)-3-hydroxypalmitoleoyl-CoA + NAD+ -> pmet_HMR_3367  (peroxisome)
   Genes: EHHADH or HSD17B4

1435. (arm)
   3-oxopalmitoleoyl-CoA + CoA -> pmet_HMR_3368  (peroxisome)
   Genes: ACAA1 or MYO5B

1436. (arm)
   (7Z)-tetradecenoyl-CoA + O2 -> pmet_HMR_3369  (peroxisome)
   Genes: ACOX3 or ACOX1

1437. (arm)
   cis-(3S)-hydroxytetradec-7-enoyl-CoA + NAD+ -> pmet_HMR_3372  (peroxisome)
   Genes: EHHADH or HSD17B4

1438. (arm)
   3-oxomyrist-7-enoyl-CoA + CoA -> pmet_HMR_3373  (peroxisome)
   Genes: ACAA1 or MYO5B

1439. (arm)
   (2E)-dodecenoyl-CoA -> pmet_HMR_3375  (peroxisome)
   Genes: EHHADH or ECI1 or ECI2

1440. (arm)
   (2R,6S,10S)-pristanate + ATP + CoA -> pmet_HMR_3489  (peroxisome)
   Genes: ACSL4 or ACOT2 or ACSL3 or SLC27A2 or ACSL1 or ACSL6 or ACSL5

1441. (arm)
   (2S)-pristanoyl-CoA + O2 -> pmet_HMR_3498  (peroxisome)
   Genes: ACOX3 or ACOX1

1442. (arm)
   3-hydroxypristanoyl-CoA + NAD+ -> pmet_HMR_3503  (peroxisome)
   Genes: EHHADH or HSD17B4

1443. (arm)
   3-ketopristanoyl-CoA + CoA -> pmet_HMR_3505  (peroxisome)
   Genes: ACAA1 or MYO5B

1444. (arm)
   4,8,12-trimethyltridecanoyl-CoA + O2 -> pmet_HMR_3506  (peroxisome)
   Genes: ACOX3 or ACOX1

1445. (arm)
   3(R)-hydroxy-(4R,8R,12R)-trimethyl-tridecanoyl-CoA + NAD+ -> pmet_HMR_3509  (peroxisome)
   Genes: EHHADH or HSD17B4

1446. (arm)
   3-oxo-(4R,8R,12R)-trimethyl-tridecanoyl-CoA + CoA -> pmet_HMR_3510  (peroxisome)
   Genes: ACAA1 or MYO5B

1447. (arm)
   (2S,6R,10R)-trimethyl-hendecanoyl-CoA + O2 -> pmet_HMR_3512  (peroxisome)
   Genes: ACOX3 or ACOX1

1448. (arm)
   3(R)-hydroxy-(2S,6R,10)-trimethyl-hendecanoyl-CoA + NAD+ -> pmet_HMR_3514  (peroxisome)
   Genes: EHHADH or HSD17B4

1449. (arm)
   3-oxo-(2S,6R,10R)-trimethyl-hendecanoyl-CoA + CoA -> pmet_HMR_3515  (peroxisome)
   Genes: ACAA1 or MYO5B

1450. (arm)
   linoleoyl-CoA + O2 -> pmet_HMR_3301  (peroxisome)
   Genes: ACOX3 or ACOX1

1451. (arm)
   (3S)-3-hydroxylinoleoyl-CoA + NAD+ -> pmet_HMR_3304  (peroxisome)
   Genes: EHHADH or HSD17B4

1452. (arm)
   3-oxolinoleoyl-CoA + CoA -> pmet_HMR_3305  (peroxisome)
   Genes: ACAA1 or MYO5B

1453. (arm)
   cis,cis-palmito-7,10-dienoyl-CoA + O2 -> pmet_HMR_3306  (peroxisome)
   Genes: ACOX3 or ACOX1

1454. (arm)
   (3S)-3-hydroxy-cis,cis-palmito-7,10-dienoyl-CoA + NAD+ -> pmet_HMR_3309  (peroxisome)
   Genes: EHHADH or HSD17B4

1455. (arm)
   3-oxo-cis,cis-7,10-hexadecadienoyl-CoA + CoA -> pmet_HMR_3310  (peroxisome)
   Genes: ACAA1 or MYO5B

1456. (arm)
   cis,cis-myristo-5,8-dienoyl-CoA + O2 -> pmet_HMR_3311  (peroxisome)
   Genes: ACOX3 or ACOX1

1457. (arm)
   3(S)-hydroxy-(5Z,8Z)-tetradecadienoyl-CoA + NAD+ -> pmet_HMR_3314  (peroxisome)
   Genes: EHHADH or HSD17B4

1458. (arm)
   3-oxo-cis,cis-5,8-tetradecadienoyl-CoA + CoA -> pmet_HMR_3315  (peroxisome)
   Genes: ACAA1 or MYO5B

1459. (arm)
   cis,cis-3,6-dodecadienoyl-CoA + O2 -> pmet_HMR_3316  (peroxisome)
   Genes: EHHADH or ECI1 or ECI2

1460. (arm)
   (3S)-3-hydroxydodec-cis-6-enoyl-CoA + NAD+ -> pmet_HMR_3319  (peroxisome)
   Genes: EHHADH or HSD17B4

1461. (arm)
   3-oxolaur-6-cis-enoyl-CoA + CoA -> pmet_HMR_3320  (peroxisome)
   Genes: ACAA1 or MYO5B

1462. (arm)
   4-cis-decenoyl-CoA -> pmet_HMR_3321  (peroxisome)
   Genes: ACOX3 or ACOX1

1463. (arm)
   2-trans-4-cis-decadienoyl-CoA + NAD+ -> pmet_HMR_3322  (peroxisome)
   Genes: DECR1 or DECR2

1464. (arm)
   (2E)-decenoyl-CoA -> pmet_HMR_3323  (peroxisome)
   Genes: EHHADH or ECI1 or ECI2

1465. (arm)
   docosanoyl-CoA + FAD -> pmet_HMR_3107  (mitochondria)
   Genes: ACADVL or ACADM or ACAD9

1466. (arm)
   (2E)-docosenoyl-CoA + H2O -> pmet_HMR_3108  (mitochondria)
   Genes: HADHA or ECHS1

1467. (arm)
   3-hydroxydocosanoyl-CoA + NAD+ -> pmet_HMR_3109  (mitochondria)
   Genes: HSD17B10 or HADHA or HADH

1468. (arm)
   3-oxodocosanoyl-CoA + CoA -> pmet_HMR_3110  (mitochondria)
   Genes: HADHA or HADHB or ACAA2

1469. (arm)
   eicosanoyl-CoA + FAD -> pmet_HMR_3111  (mitochondria)
   Genes: ACADVL or ACADM or ACAD9

1470. (arm)
   (2E)-eicosenoyl-CoA + H2O -> pmet_HMR_3112  (mitochondria)
   Genes: HADHA or ECHS1

1471. (arm)
   3-hydroxyeicosanoyl-CoA + NAD+ -> pmet_HMR_3113  (mitochondria)
   Genes: HSD17B10 or HADHA or HADH

1472. (arm)
   3-oxoeicosanoyl-CoA + CoA -> pmet_HMR_3114  (mitochondria)
   Genes: HADHA or HADHB or ACAA2

1473. (arm)
   FAD + stearoyl-CoA -> pmet_HMR_3115  (mitochondria)
   Genes: ACADVL or ACADM or ACAD9

1474. (arm)
   (2E)-octadecenoyl-CoA + H2O -> pmet_HMR_3116  (mitochondria)
   Genes: HADHA or ECHS1

1475. (arm)
   3-hydroxyoctadecanoyl-CoA + NAD+ -> pmet_HMR_3117  (mitochondria)
   Genes: HSD17B10 or HADHA or HADH

1476. (arm)
   3-oxooctadecanoyl-CoA + CoA -> pmet_HMR_3118  (mitochondria)
   Genes: HADHA or HADHB or ACAA2

1477. (arm)
   FAD + palmitoyl-CoA -> pmet_HMR_3121  (mitochondria)
   Genes: ACADVL or ACADM or ACAD9

1478. (arm)
   (2E)-hexadecenoyl-CoA + H2O -> pmet_HMR_3122  (mitochondria)
   Genes: HADHA or ECHS1

1479. (arm)
   (S)-3-hydroxyhexadecanoyl-CoA + NAD+ -> pmet_HMR_3123  (mitochondria)
   Genes: HSD17B10 or HADHA or HADH

1480. (arm)
   3-oxopalmitoyl-CoA + CoA -> pmet_HMR_3125  (mitochondria)
   Genes: HADHA or HADHB or ACAA2

1481. (arm)
   FAD + myristoyl-CoA -> pmet_HMR_3128  (mitochondria)
   Genes: ACADVL or ACADM or ACAD9

1482. (arm)
   (2E)-tetradecenoyl-CoA + H2O -> pmet_HMR_3129  (mitochondria)
   Genes: HADHA or ECHS1

1483. (arm)
   (S)-3-hydroxytetradecanoyl-CoA + NAD+ -> pmet_HMR_3130  (mitochondria)
   Genes: HSD17B10 or HADHA or HADH

1484. (arm)
   3-oxotetradecanoyl-CoA + CoA -> pmet_HMR_3132  (mitochondria)
   Genes: HADHA or HADHB or ACAA2

1485. (arm)
   FAD + lauroyl-CoA -> pmet_HMR_3135  (mitochondria)
   Genes: ACADVL or ACADM or ACAD9

1486. (arm)
   (2E)-dodecenoyl-CoA + H2O -> pmet_HMR_3136  (mitochondria)
   Genes: HADHA or ECHS1

1487. (arm)
   (S)-3-hydroxydodecanoyl-CoA + NAD+ -> pmet_HMR_3137  (mitochondria)
   Genes: HSD17B10 or HADHA or HADH

1488. (arm)
   3-oxododecanoyl-CoA + CoA -> pmet_HMR_3139  (mitochondria)
   Genes: HADHA or HADHB or ACAA2

1489. (arm)
   decanoyl-CoA + FAD -> pmet_HMR_3142  (mitochondria)
   Genes: ACADM or ACAD9

1490. (arm)
   (2E)-decenoyl-CoA + H2O -> pmet_HMR_3143  (mitochondria)
   Genes: HADHA or ECHS1

1491. (arm)
   (S)-hydroxydecanoyl-CoA + NAD+ -> pmet_HMR_3144  (mitochondria)
   Genes: HSD17B10 or HADHA or HADH

1492. (arm)
   3-oxodecanoyl-CoA + CoA -> pmet_HMR_3146  (mitochondria)
   Genes: HADHA or HADHB or ACAA2

1493. (arm)
   FAD + octanoyl-CoA -> pmet_HMR_3149  (mitochondria)
   Genes: ACADM or ACAD9

1494. (arm)
   (2E)-octenoyl-CoA + H2O -> pmet_HMR_3150  (mitochondria)
   Genes: HADHA or ECHS1

1495. (arm)
   (S)-hydroxyoctanoyl-CoA + NAD+ -> pmet_HMR_3151  (mitochondria)
   Genes: HSD17B10 or HADHA or HADH

1496. (arm)
   3-oxooctanoyl-CoA + CoA -> pmet_HMR_3153  (mitochondria)
   Genes: HADHA or HADHB or ACAA2

1497. (arm)
   (2E)-hexenoyl-CoA + H2O -> pmet_HMR_3157  (mitochondria)
   Genes: HADHA or ECHS1

1498. (arm)
   (S)-hydroxyhexanoyl-CoA + NAD+ -> pmet_HMR_3158  (mitochondria)
   Genes: HSD17B10 or HADHA or HADH

1499. (arm)
   3-oxohexanoyl-CoA + CoA -> pmet_HMR_3160  (mitochondria)
   Genes: HADHA or HADHB or ACAA2

1500. (arm)
   (9E)-tetradecenoyl-CoA + 6 CoA + 5 FAD + 6 H2O + 6 NAD+ -> pmet_HMR_3398  (mitochondria)
   Genes: ACAA1 or HSD17B10 or ACADVL or HADHA or ACADM or ECHS1 or HADHB or HADH or ACAA2 or ACAD9

1501. (arm)
   (13Z)-octadecenoyl-CoA + 8 CoA + 7 FAD + 8 H2O + 8 NAD+ -> pmet_HMR_3406  (mitochondria)
   Genes: ACAA1 or HSD17B10 or ACADVL or HADHA or ACADM or ECHS1 or HADHB or HADH or ACAA2 or ACAD9

1502. (arm)
   (9E)-octadecenoyl-CoA + 8 CoA + 7 FAD + 8 H2O + 8 NAD+ -> pmet_HMR_3407  (mitochondria)
   Genes: ACAA1 or HSD17B10 or ACADVL or HADHA or ACADM or ECHS1 or HADHB or HADH or ACAA2 or ACAD9

1503. (arm)
   (7Z)-octadecenoyl-CoA + 8 CoA + 7 FAD + 8 H2O + 8 NAD+ -> pmet_HMR_3408  (mitochondria)
   Genes: ACAA1 or HSD17B10 or ACADVL or HADHA or ACADM or ECHS1 or HADHB or HADH or ACAA2 or ACAD9

1504. (arm)
   (6Z,9Z)-octadecadienoyl-CoA + 8 CoA + 6 FAD + 8 H2O + 8 NAD+ -> pmet_HMR_3409  (mitochondria)
   Genes: ACAA1 or HSD17B10 or ACADVL or HADHA or ACADM or ECHS1 or HADHB or HADH or ACAA2 or ACAD9

1505. (arm)
   9-eicosenoyl-CoA + 9 CoA + 8 FAD + 9 H2O + 9 NAD+ -> pmet_HMR_3411  (mitochondria)
   Genes: ACAA1 or HSD17B10 or ACADVL or HADHA or ACADM or ECHS1 or HADHB or HADH or ACAA2 or ACAD9

1506. (arm)
   (8Z,11Z)-eicosadienoyl-CoA + 9 CoA + 7 FAD + 9 H2O + 9 NAD+ -> pmet_HMR_3413  (mitochondria)
   Genes: ACAA1 or HSD17B10 or ACADVL or HADHA or ACADM or ECHS1 or HADHB or HADH or ACAA2 or ACAD9

1507. (arm)
   (5Z,8Z,11Z)-eicosatrienoyl-CoA + 9 CoA + 6 FAD + 9 H2O + 9 NAD+ -> pmet_HMR_3414  (mitochondria)
   Genes: ACAA1 or HSD17B10 or ACADVL or HADHA or ACADM or ECHS1 or HADHB or HADH or ACAA2 or ACAD9

1508. (arm)
   (11Z)-docosenoyl-CoA + 10 CoA + 9 FAD + 10 H2O + 10 NAD+ -> pmet_HMR_3416  (mitochondria)
   Genes: ACAA1 or HSD17B10 or ACADVL or HADHA or ACADM or ECHS1 or HADHB or HADH or ACAA2 or ACAD9

1509. (arm)
   (7Z,10Z,13Z,16Z)-docosatetraenoyl-CoA + 10 CoA + 6 FAD + 10 H2O + 10 NAD+ -> pmet_HMR_3421  (mitochondria)
   Genes: ACAA1 or HSD17B10 or ACADVL or HADHA or ACADM or ECHS1 or HADHB or HADH or ACAA2 or ACAD9

1510. (arm)
   (4Z,7Z,10Z,13Z,16Z)-docosapentaenoyl-CoA + 10 CoA + 5 FAD + 10 H2O + 10 NAD+ -> pmet_HMR_3422  (mitochondria)
   Genes: ACAA1 or HSD17B10 or ACADVL or HADHA or ACADM or ECHS1 or HADHB or HADH or ACAA2 or ACAD9

1511. (arm)
   (11Z,14Z)-eicosadienoyl-CoA + 9 CoA + 7 FAD + 9 H2O + 9 NAD+ -> pmet_HMR_3423  (mitochondria)
   Genes: ACAA1 or HSD17B10 or ACADVL or HADHA or ACADM or ECHS1 or HADHB or HADH or ACAA2 or ACAD9

1512. (arm)
   (13Z,16Z)-docosadienoyl-CoA + 10 CoA + 8 FAD + 10 H2O + 10 NAD+ -> pmet_HMR_3424  (mitochondria)
   Genes: ACAA1 or HSD17B10 or ACADVL or HADHA or ACADM or ECHS1 or HADHB or HADH or ACAA2 or ACAD9

1513. (arm)
   10,13,16-docosatrienoyl-CoA + 10 CoA + 7 FAD + 10 H2O + 10 NAD+ -> pmet_HMR_3425  (mitochondria)
   Genes: ACAA1 or HSD17B10 or ACADVL or HADHA or ACADM or ECHS1 or HADHB or HADH or ACAA2 or ACAD9